Cardiolipin Biosynthesis CL(18:1(9Z)/14:0/20:3(11Z,14Z,17Z)/20:5(5Z,8Z,11Z,14Z,17Z)) (SMP0291407)

Organism: Mus musculus
Category: Metabolite Pathway / Metabolic

Summary:
Cardiolipin (CL) is an important component of the inner mitochondrial membrane where it constitutes about 20% of the total lipid composition. It is essential for the optimal function of numerous enzymes that are involved in mitochondrial energy metabolism (Wikipedia). Cardiolipin biosynthesis occurs mainly in the mitochondria, but there also exists an alternative synthesis route for CDP-diacylglycerol that takes place in the endoplasmic reticulum. This second route may supplement this pathway. All membrane-localized enzymes are coloured dark green in the image. First, dihydroxyacetone phosphate (or glycerone phosphate) from glycolysis is used by the cytosolic enzyme glycerol-3-phosphate dehydrogenase [NAD(+)] to synthesize sn-glycerol 3-phosphate. Second, the mitochondrial outer membrane enzyme glycerol-3-phosphate acyltransferase esterifies an acyl-group to the sn-1 position of sn-glycerol 3-phosphate to form 1-acyl-sn-glycerol 3-phosphate (lysophosphatidic acid or LPA). Third, the enzyme 1-acyl-sn-glycerol-3-phosphate acyltransferase converts LPA into phosphatidic acid (PA or 1,2-diacyl-sn-glycerol 3-phosphate) by esterifying an acyl-group to the sn-2 position of the glycerol backbone. PA is then transferred to the inner mitochondrial membrane to continue cardiolipin synthesis. Fourth, magnesium-dependent phosphatidate cytidylyltransferase catalyzes the conversion of PA into CDP-diacylglycerol. Fifth, CDP-diacylglycerol--glycerol-3-phosphate 3-phosphatidyltransferase synthesizes phosphatidylglycerophosphate (PGP). Sixth, phosphatidylglycerophosphatase and protein-tyrosine phosphatase dephosphorylates PGP to form phosphatidylglycerol (PG). Last, cardiolipin synthase catalyzes the synthesis of cardiolipin by transferring a phosphatidyl group from a second CDP-diacylglycerol to PG. It requires a divalent metal cation cofactor.

Proteins:
Glycerol-3-phosphate dehydrogenase [NAD(+)], cytoplasmic (Gpd1, P13707); Glycerol-3-phosphate dehydrogenase [NAD(+)], cytoplasmic (Gpd1, Q5DTS5); 1-Acyl-sn-glycerol-3-phosphate acyltransferase epsilon (Agpat5, Q9D1E8); 1-acyl-sn-glycerol-3-phosphate acyltransferase epsilon (Agpat5, Q8CGN6); Phosphatidate cytidylyltransferase 2 (Cds2, Q99L43); Phosphatidate cytidylyltransferase 2 (Cds2, Q6NSU1); CDP-diacylglycerol--glycerol-3-phosphate 3-phosphatidyltransferase, mitochondrial (Pgs1, Q8BHF7); CDP-diacylglycerol--glycerol-3-phosphate 3-phosphatidyltransferase, mitochondrial (Pgs1, Q8R4R7); Phosphatidylglycerophosphatase and protein-tyrosine phosphatase 1 (Ptpmt1, Q66GT5); Phosphatidylglycerophosphatase and protein-tyrosine phosphatase 1 (Ptpmt1, Q9D622); Glycerol-3-phosphate acyltransferase; Cardiolipin synthase

Genes in the diagram:
Gpam, Crls1

Metabolites:
CDP-DG(18:1(9Z)/14:0); Coenzyme A; Cytidine monophosphate; Cytidine triphosphate; Dihydroxyacetone phosphate; Glycerol 3-phosphate; Hydrogen Ion; LysoPA(18:1(9Z)/0:0); NAD; NADH; Oleoyl-CoA; PA(18:1(9Z)/14:0); PG(16:0/16:0); PGP(18:1(9Z)/14:0); Phosphate; Pyrophosphate; Tetradecanoyl-CoA ; Water

Reactions among these elements:
1. Dihydroxyacetone phosphate + NADH => Glycerol 3-phosphate + NAD; enzyme: Glycerol-3-phosphate dehydrogenase [NAD(+)], cytoplasmic (Gpd1)
2. Oleoyl-CoA + Glycerol 3-phosphate => Coenzyme A + LysoPA(18:1(9Z)/0:0); enzyme: Glycerol-3-phosphate acyltransferase (Gpam), glycerol-3-phosphate acyltransferase

References:
PMID 3027100, PMID 3755721, PMID 3015943, PMID 1721057, PMID 16682971, PMID 16141072